# Cardiolipin Biosynthesis CL(18:0/14:0/18:4(6Z,9Z,12Z,15Z)/18:1(9Z)) (SMP0211914)

Organism: Homo sapiens
Category: Metabolite Pathway / Metabolic

## Summary
Cardiolipin (CL) is an important component of the inner mitochondrial membrane where it constitutes about 20% of the total lipid composition. It is essential for the optimal function of numerous enzymes that are involved in mitochondrial energy metabolism (Wikipedia). Cardiolipin biosynthesis occurs mainly in the mitochondria, but there also exists an alternative synthesis route for CDP-diacylglycerol that takes place in the endoplasmic reticulum. This second route may supplement this pathway. All membrane-localized enzymes are coloured dark green in the image. First, dihydroxyacetone phosphate (or glycerone phosphate) from glycolysis is used by the cytosolic enzyme glycerol-3-phosphate dehydrogenase [NAD(+)] to synthesize sn-glycerol 3-phosphate. Second, the mitochondrial outer membrane enzyme glycerol-3-phosphate acyltransferase esterifies an acyl-group to the sn-1 position of sn-glycerol 3-phosphate to form 1-acyl-sn-glycerol 3-phosphate (lysophosphatidic acid or LPA). Third, the enzyme 1-acyl-sn-glycerol-3-phosphate acyltransferase converts LPA into phosphatidic acid (PA or 1,2-diacyl-sn-glycerol 3-phosphate) by esterifying an acyl-group to the sn-2 position of the glycerol backbone. PA is then transferred to the inner mitochondrial membrane to continue cardiolipin synthesis. Fourth, magnesium-dependent phosphatidate cytidylyltransferase catalyzes the conversion of PA into CDP-diacylglycerol. Fifth, CDP-diacylglycerol--glycerol-3-phosphate 3-phosphatidyltransferase synthesizes phosphatidylglycerophosphate (PGP). Sixth, phosphatidylglycerophosphatase and protein-tyrosine phosphatase dephosphorylates PGP to form phosphatidylglycerol (PG). Last, cardiolipin synthase catalyzes the synthesis of cardiolipin by transferring a phosphatidyl group from a second CDP-diacylglycerol to PG. It requires a divalent metal cation cofactor.

## Reactions among these elements
1. Dihydroxyacetone phosphate + NADH => Glycerol 3-phosphate + NAD; enzyme: Glycerol-3-phosphate dehydrogenase [NAD(+)], cytoplasmic (GPD1)

## Proteins
Glycerol-3-phosphate dehydrogenase [NAD(+)], cytoplasmic (GPD1, P21695); 1-Acyl-sn-glycerol-3-phosphate acyltransferase epsilon (AGPAT5, Q9NUQ2); Phosphatidate cytidylyltransferase 2 (CDS2, O95674); CDP-diacylglycerol--glycerol-3-phosphate 3-phosphatidyltransferase, mitochondrial (PGS1, Q32NB8); Phosphatidylglycerophosphatase and protein-tyrosine phosphatase 1 (PTPMT1, Q8WUK0); Cardiolipin synthase (CRLS1, Q9UJA2); Glycerol-3-phosphate acyltransferase

## Genes in the diagram
GPAM

## Metabolites
CDP-DG(18:0/14:0); Coenzyme A; Cytidine monophosphate; Cytidine triphosphate; Dihydroxyacetone phosphate; Glycerol 3-phosphate; Heptadecanoyl-CoA; Hydrogen Ion; LysoPA(18:0/0:0); NAD; NADH; PA(18:0/14:0); PG(16:0/16:0); PGP(18:0/14:0); Phosphate; Pyrophosphate; Tetradecanoyl-CoA ; Water

## References
PMID 16678169, PMID 21173190, PMID 22409430, PMID 16460752, PMID 24549054, PMID 7772607, PMID 14702039, PMID 17974005